Patatin-like phospholipase domain-containing protein 4 (gene PNPLA4, UniProt P41247, HMDBP03160, locus Xp22.3); also called Protein GS2 (part 24 of 28)

Organism: Homo sapiens

Associated metabolites:
TG(20:4(5Z,8Z,11Z,14Z)/20:5(5Z,8Z,11Z,14Z,17Z)/22:4(7Z,10Z,13Z,16Z)); TG(20:4(5Z,8Z,11Z,14Z)/20:5(5Z,8Z,11Z,14Z,17Z)/22:5(4Z,7Z,10Z,13Z,16Z)); TG(20:4(5Z,8Z,11Z,14Z)/20:5(5Z,8Z,11Z,14Z,17Z)/18:3(9Z,12Z,15Z)); TG(20:4(5Z,8Z,11Z,14Z)/20:5(5Z,8Z,11Z,14Z,17Z)/18:4(6Z,9Z,12Z,15Z)); TG(20:4(5Z,8Z,11Z,14Z)/20:5(5Z,8Z,11Z,14Z,17Z)/20:4(8Z,11Z,14Z,17Z)); TG(20:4(5Z,8Z,11Z,14Z)/20:5(5Z,8Z,11Z,14Z,17Z)/20:5(5Z,8Z,11Z,14Z,17Z)); TG(20:4(5Z,8Z,11Z,14Z)/20:5(5Z,8Z,11Z,14Z,17Z)/22:5(7Z,10Z,13Z,16Z,19Z)); TG(20:4(5Z,8Z,11Z,14Z)/20:5(5Z,8Z,11Z,14Z,17Z)/22:6(4Z,7Z,10Z,13Z,16Z,19Z)); TG(20:4(5Z,8Z,11Z,14Z)/20:5(5Z,8Z,11Z,14Z,17Z)/O-18:0); TG(20:4(5Z,8Z,11Z,14Z)/22:5(7Z,10Z,13Z,16Z,19Z)/20:4(5Z,8Z,11Z,14Z)); TG(20:4(5Z,8Z,11Z,14Z)/22:5(7Z,10Z,13Z,16Z,19Z)/22:2(13Z,16Z)); TG(20:4(5Z,8Z,11Z,14Z)/22:5(7Z,10Z,13Z,16Z,19Z)/22:4(7Z,10Z,13Z,16Z)); TG(20:4(5Z,8Z,11Z,14Z)/22:5(7Z,10Z,13Z,16Z,19Z)/22:5(4Z,7Z,10Z,13Z,16Z)); TG(20:4(5Z,8Z,11Z,14Z)/22:5(7Z,10Z,13Z,16Z,19Z)/18:3(9Z,12Z,15Z)); TG(20:4(5Z,8Z,11Z,14Z)/22:5(7Z,10Z,13Z,16Z,19Z)/18:4(6Z,9Z,12Z,15Z)); TG(20:4(5Z,8Z,11Z,14Z)/22:5(7Z,10Z,13Z,16Z,19Z)/20:4(8Z,11Z,14Z,17Z)); TG(20:4(5Z,8Z,11Z,14Z)/22:5(7Z,10Z,13Z,16Z,19Z)/20:5(5Z,8Z,11Z,14Z,17Z)); TG(20:4(5Z,8Z,11Z,14Z)/22:5(7Z,10Z,13Z,16Z,19Z)/22:5(7Z,10Z,13Z,16Z,19Z)); TG(20:4(5Z,8Z,11Z,14Z)/22:5(7Z,10Z,13Z,16Z,19Z)/22:6(4Z,7Z,10Z,13Z,16Z,19Z)); TG(20:4(5Z,8Z,11Z,14Z)/22:5(7Z,10Z,13Z,16Z,19Z)/O-18:0); TG(20:4(5Z,8Z,11Z,14Z)/22:6(4Z,7Z,10Z,13Z,16Z,19Z)/20:4(5Z,8Z,11Z,14Z)); TG(20:4(5Z,8Z,11Z,14Z)/22:6(4Z,7Z,10Z,13Z,16Z,19Z)/22:2(13Z,16Z)); TG(20:4(5Z,8Z,11Z,14Z)/22:6(4Z,7Z,10Z,13Z,16Z,19Z)/22:4(7Z,10Z,13Z,16Z)); TG(20:4(5Z,8Z,11Z,14Z)/22:6(4Z,7Z,10Z,13Z,16Z,19Z)/22:5(4Z,7Z,10Z,13Z,16Z)); TG(20:4(5Z,8Z,11Z,14Z)/22:6(4Z,7Z,10Z,13Z,16Z,19Z)/18:3(9Z,12Z,15Z)); TG(20:4(5Z,8Z,11Z,14Z)/22:6(4Z,7Z,10Z,13Z,16Z,19Z)/18:4(6Z,9Z,12Z,15Z)); TG(20:4(5Z,8Z,11Z,14Z)/22:6(4Z,7Z,10Z,13Z,16Z,19Z)/20:4(8Z,11Z,14Z,17Z)); TG(20:4(5Z,8Z,11Z,14Z)/22:6(4Z,7Z,10Z,13Z,16Z,19Z)/20:5(5Z,8Z,11Z,14Z,17Z)); TG(20:4(5Z,8Z,11Z,14Z)/22:6(4Z,7Z,10Z,13Z,16Z,19Z)/22:5(7Z,10Z,13Z,16Z,19Z)); TG(20:4(5Z,8Z,11Z,14Z)/22:6(4Z,7Z,10Z,13Z,16Z,19Z)/22:6(4Z,7Z,10Z,13Z,16Z,19Z)); TG(20:4(5Z,8Z,11Z,14Z)/22:6(4Z,7Z,10Z,13Z,16Z,19Z)/O-18:0); TG(20:4(5Z,8Z,11Z,14Z)/O-18:0/20:4(5Z,8Z,11Z,14Z)); TG(20:4(5Z,8Z,11Z,14Z)/O-18:0/22:2(13Z,16Z)); TG(20:4(5Z,8Z,11Z,14Z)/O-18:0/22:4(7Z,10Z,13Z,16Z)); TG(20:4(5Z,8Z,11Z,14Z)/O-18:0/22:5(4Z,7Z,10Z,13Z,16Z)); TG(20:4(5Z,8Z,11Z,14Z)/O-18:0/18:3(9Z,12Z,15Z)); TG(20:4(5Z,8Z,11Z,14Z)/O-18:0/18:4(6Z,9Z,12Z,15Z)); TG(20:4(5Z,8Z,11Z,14Z)/O-18:0/20:4(8Z,11Z,14Z,17Z)); TG(20:4(5Z,8Z,11Z,14Z)/O-18:0/20:5(5Z,8Z,11Z,14Z,17Z)); TG(20:4(5Z,8Z,11Z,14Z)/O-18:0/22:5(7Z,10Z,13Z,16Z,19Z)); TG(20:4(5Z,8Z,11Z,14Z)/O-18:0/22:6(4Z,7Z,10Z,13Z,16Z,19Z)); TG(22:2(13Z,16Z)/14:0/22:2(13Z,16Z)); TG(22:2(13Z,16Z)/14:0/22:4(7Z,10Z,13Z,16Z)); TG(22:2(13Z,16Z)/14:0/22:5(4Z,7Z,10Z,13Z,16Z)); TG(22:2(13Z,16Z)/14:0/18:3(9Z,12Z,15Z)); TG(22:2(13Z,16Z)/14:0/18:4(6Z,9Z,12Z,15Z)); TG(22:2(13Z,16Z)/14:0/20:4(8Z,11Z,14Z,17Z)); TG(22:2(13Z,16Z)/14:0/20:5(5Z,8Z,11Z,14Z,17Z)); TG(22:2(13Z,16Z)/14:0/22:5(7Z,10Z,13Z,16Z,19Z)); TG(22:2(13Z,16Z)/14:0/22:6(4Z,7Z,10Z,13Z,16Z,19Z)); TG(22:2(13Z,16Z)/14:0/O-18:0); TG(22:2(13Z,16Z)/15:0/22:2(13Z,16Z)); TG(22:2(13Z,16Z)/15:0/22:4(7Z,10Z,13Z,16Z)); TG(22:2(13Z,16Z)/15:0/22:5(4Z,7Z,10Z,13Z,16Z)); TG(22:2(13Z,16Z)/15:0/18:3(9Z,12Z,15Z)); TG(22:2(13Z,16Z)/15:0/18:4(6Z,9Z,12Z,15Z)); TG(22:2(13Z,16Z)/15:0/20:4(8Z,11Z,14Z,17Z)); TG(22:2(13Z,16Z)/15:0/20:5(5Z,8Z,11Z,14Z,17Z)); TG(22:2(13Z,16Z)/15:0/22:5(7Z,10Z,13Z,16Z,19Z)); TG(22:2(13Z,16Z)/15:0/22:6(4Z,7Z,10Z,13Z,16Z,19Z)); TG(22:2(13Z,16Z)/15:0/O-18:0); TG(22:2(13Z,16Z)/16:0/22:2(13Z,16Z)); TG(22:2(13Z,16Z)/16:0/22:4(7Z,10Z,13Z,16Z)); TG(22:2(13Z,16Z)/16:0/22:5(4Z,7Z,10Z,13Z,16Z)); TG(22:2(13Z,16Z)/16:0/18:3(9Z,12Z,15Z)); TG(22:2(13Z,16Z)/16:0/18:4(6Z,9Z,12Z,15Z)); TG(22:2(13Z,16Z)/16:0/20:4(8Z,11Z,14Z,17Z)); TG(22:2(13Z,16Z)/16:0/20:5(5Z,8Z,11Z,14Z,17Z)); TG(22:2(13Z,16Z)/16:0/22:5(7Z,10Z,13Z,16Z,19Z)); TG(22:2(13Z,16Z)/16:0/22:6(4Z,7Z,10Z,13Z,16Z,19Z)); TG(22:2(13Z,16Z)/16:0/O-18:0); TG(22:2(13Z,16Z)/18:0/22:2(13Z,16Z)); TG(22:2(13Z,16Z)/18:0/22:4(7Z,10Z,13Z,16Z)); TG(22:2(13Z,16Z)/18:0/22:5(4Z,7Z,10Z,13Z,16Z)); TG(22:2(13Z,16Z)/18:0/18:3(9Z,12Z,15Z)); TG(22:2(13Z,16Z)/18:0/18:4(6Z,9Z,12Z,15Z)); TG(22:2(13Z,16Z)/18:0/20:4(8Z,11Z,14Z,17Z)); TG(22:2(13Z,16Z)/18:0/20:5(5Z,8Z,11Z,14Z,17Z)); TG(22:2(13Z,16Z)/18:0/22:5(7Z,10Z,13Z,16Z,19Z)); TG(22:2(13Z,16Z)/18:0/22:6(4Z,7Z,10Z,13Z,16Z,19Z)); TG(22:2(13Z,16Z)/18:0/O-18:0); TG(22:2(13Z,16Z)/20:0/22:2(13Z,16Z)); TG(22:2(13Z,16Z)/20:0/22:4(7Z,10Z,13Z,16Z)); TG(22:2(13Z,16Z)/20:0/22:5(4Z,7Z,10Z,13Z,16Z)); TG(22:2(13Z,16Z)/20:0/18:3(9Z,12Z,15Z)); TG(22:2(13Z,16Z)/20:0/18:4(6Z,9Z,12Z,15Z)); TG(22:2(13Z,16Z)/20:0/20:4(8Z,11Z,14Z,17Z)); TG(22:2(13Z,16Z)/20:0/20:5(5Z,8Z,11Z,14Z,17Z)); TG(22:2(13Z,16Z)/20:0/22:5(7Z,10Z,13Z,16Z,19Z)); TG(22:2(13Z,16Z)/20:0/22:6(4Z,7Z,10Z,13Z,16Z,19Z)); TG(22:2(13Z,16Z)/20:0/O-18:0); TG(22:2(13Z,16Z)/22:0/22:2(13Z,16Z)); TG(22:2(13Z,16Z)/22:0/22:4(7Z,10Z,13Z,16Z)); TG(22:2(13Z,16Z)/22:0/22:5(4Z,7Z,10Z,13Z,16Z)); TG(22:2(13Z,16Z)/22:0/18:3(9Z,12Z,15Z)); TG(22:2(13Z,16Z)/22:0/18:4(6Z,9Z,12Z,15Z)); TG(22:2(13Z,16Z)/22:0/20:4(8Z,11Z,14Z,17Z)); TG(22:2(13Z,16Z)/22:0/20:5(5Z,8Z,11Z,14Z,17Z)); TG(22:2(13Z,16Z)/22:0/22:5(7Z,10Z,13Z,16Z,19Z)); TG(22:2(13Z,16Z)/22:0/22:6(4Z,7Z,10Z,13Z,16Z,19Z)); TG(22:2(13Z,16Z)/22:0/O-18:0); TG(22:2(13Z,16Z)/24:0/22:2(13Z,16Z)); TG(22:2(13Z,16Z)/24:0/22:4(7Z,10Z,13Z,16Z)); TG(22:2(13Z,16Z)/24:0/22:5(4Z,7Z,10Z,13Z,16Z)); TG(22:2(13Z,16Z)/24:0/18:3(9Z,12Z,15Z)); TG(22:2(13Z,16Z)/24:0/18:4(6Z,9Z,12Z,15Z)); TG(22:2(13Z,16Z)/24:0/20:4(8Z,11Z,14Z,17Z)); TG(22:2(13Z,16Z)/24:0/20:5(5Z,8Z,11Z,14Z,17Z)); TG(22:2(13Z,16Z)/24:0/22:5(7Z,10Z,13Z,16Z,19Z)); TG(22:2(13Z,16Z)/24:0/22:6(4Z,7Z,10Z,13Z,16Z,19Z)); TG(22:2(13Z,16Z)/24:0/O-18:0); TG(22:2(13Z,16Z)/14:1(9Z)/22:2(13Z,16Z)); TG(22:2(13Z,16Z)/14:1(9Z)/22:4(7Z,10Z,13Z,16Z)); TG(22:2(13Z,16Z)/14:1(9Z)/22:5(4Z,7Z,10Z,13Z,16Z)); TG(22:2(13Z,16Z)/14:1(9Z)/18:3(9Z,12Z,15Z)); TG(22:2(13Z,16Z)/14:1(9Z)/18:4(6Z,9Z,12Z,15Z)); TG(22:2(13Z,16Z)/14:1(9Z)/20:4(8Z,11Z,14Z,17Z)); TG(22:2(13Z,16Z)/14:1(9Z)/20:5(5Z,8Z,11Z,14Z,17Z)); TG(22:2(13Z,16Z)/14:1(9Z)/22:5(7Z,10Z,13Z,16Z,19Z)); TG(22:2(13Z,16Z)/14:1(9Z)/22:6(4Z,7Z,10Z,13Z,16Z,19Z)); TG(22:2(13Z,16Z)/14:1(9Z)/O-18:0); TG(22:2(13Z,16Z)/16:1(9Z)/22:2(13Z,16Z)); TG(22:2(13Z,16Z)/16:1(9Z)/22:4(7Z,10Z,13Z,16Z)); TG(22:2(13Z,16Z)/16:1(9Z)/22:5(4Z,7Z,10Z,13Z,16Z)); TG(22:2(13Z,16Z)/16:1(9Z)/18:3(9Z,12Z,15Z)); TG(22:2(13Z,16Z)/16:1(9Z)/18:4(6Z,9Z,12Z,15Z)); TG(22:2(13Z,16Z)/16:1(9Z)/20:4(8Z,11Z,14Z,17Z)); TG(22:2(13Z,16Z)/16:1(9Z)/20:5(5Z,8Z,11Z,14Z,17Z)); TG(22:2(13Z,16Z)/16:1(9Z)/22:5(7Z,10Z,13Z,16Z,19Z)); TG(22:2(13Z,16Z)/16:1(9Z)/22:6(4Z,7Z,10Z,13Z,16Z,19Z)); TG(22:2(13Z,16Z)/16:1(9Z)/O-18:0); TG(22:2(13Z,16Z)/18:1(11Z)/22:2(13Z,16Z)); TG(22:2(13Z,16Z)/18:1(11Z)/22:4(7Z,10Z,13Z,16Z)); TG(22:2(13Z,16Z)/18:1(11Z)/22:5(4Z,7Z,10Z,13Z,16Z)); TG(22:2(13Z,16Z)/18:1(11Z)/18:3(9Z,12Z,15Z)); TG(22:2(13Z,16Z)/18:1(11Z)/18:4(6Z,9Z,12Z,15Z)); TG(22:2(13Z,16Z)/18:1(11Z)/20:4(8Z,11Z,14Z,17Z)); TG(22:2(13Z,16Z)/18:1(11Z)/20:5(5Z,8Z,11Z,14Z,17Z)); TG(22:2(13Z,16Z)/18:1(11Z)/22:5(7Z,10Z,13Z,16Z,19Z)); TG(22:2(13Z,16Z)/18:1(11Z)/22:6(4Z,7Z,10Z,13Z,16Z,19Z)); TG(22:2(13Z,16Z)/18:1(11Z)/O-18:0); TG(22:2(13Z,16Z)/18:1(9Z)/22:2(13Z,16Z)); TG(22:2(13Z,16Z)/18:1(9Z)/22:4(7Z,10Z,13Z,16Z)); TG(22:2(13Z,16Z)/18:1(9Z)/22:5(4Z,7Z,10Z,13Z,16Z)); TG(22:2(13Z,16Z)/18:1(9Z)/18:3(9Z,12Z,15Z)); TG(22:2(13Z,16Z)/18:1(9Z)/18:4(6Z,9Z,12Z,15Z)); TG(22:2(13Z,16Z)/18:1(9Z)/20:4(8Z,11Z,14Z,17Z)); TG(22:2(13Z,16Z)/18:1(9Z)/20:5(5Z,8Z,11Z,14Z,17Z)); TG(22:2(13Z,16Z)/18:1(9Z)/22:5(7Z,10Z,13Z,16Z,19Z)); TG(22:2(13Z,16Z)/18:1(9Z)/22:6(4Z,7Z,10Z,13Z,16Z,19Z)); TG(22:2(13Z,16Z)/18:1(9Z)/O-18:0); TG(22:2(13Z,16Z)/20:1(11Z)/22:2(13Z,16Z)); TG(22:2(13Z,16Z)/20:1(11Z)/22:4(7Z,10Z,13Z,16Z)); TG(22:2(13Z,16Z)/20:1(11Z)/22:5(4Z,7Z,10Z,13Z,16Z)); TG(22:2(13Z,16Z)/20:1(11Z)/18:3(9Z,12Z,15Z)); TG(22:2(13Z,16Z)/20:1(11Z)/18:4(6Z,9Z,12Z,15Z)); TG(22:2(13Z,16Z)/20:1(11Z)/20:4(8Z,11Z,14Z,17Z)); TG(22:2(13Z,16Z)/20:1(11Z)/20:5(5Z,8Z,11Z,14Z,17Z)); TG(22:2(13Z,16Z)/20:1(11Z)/22:5(7Z,10Z,13Z,16Z,19Z)); TG(22:2(13Z,16Z)/20:1(11Z)/22:6(4Z,7Z,10Z,13Z,16Z,19Z)); TG(22:2(13Z,16Z)/20:1(11Z)/O-18:0); TG(22:2(13Z,16Z)/20:3(5Z,8Z,11Z)/22:2(13Z,16Z)); TG(22:2(13Z,16Z)/20:3(5Z,8Z,11Z)/22:4(7Z,10Z,13Z,16Z)); TG(22:2(13Z,16Z)/20:3(5Z,8Z,11Z)/22:5(4Z,7Z,10Z,13Z,16Z)); TG(22:2(13Z,16Z)/20:3(5Z,8Z,11Z)/18:3(9Z,12Z,15Z)); TG(22:2(13Z,16Z)/20:3(5Z,8Z,11Z)/18:4(6Z,9Z,12Z,15Z)); TG(22:2(13Z,16Z)/20:3(5Z,8Z,11Z)/20:4(8Z,11Z,14Z,17Z)); TG(22:2(13Z,16Z)/20:3(5Z,8Z,11Z)/20:5(5Z,8Z,11Z,14Z,17Z)); TG(22:2(13Z,16Z)/20:3(5Z,8Z,11Z)/22:5(7Z,10Z,13Z,16Z,19Z)); TG(22:2(13Z,16Z)/20:3(5Z,8Z,11Z)/22:6(4Z,7Z,10Z,13Z,16Z,19Z)); TG(22:2(13Z,16Z)/20:3(5Z,8Z,11Z)/O-18:0); TG(22:2(13Z,16Z)/22:1(13Z)/22:2(13Z,16Z)); TG(22:2(13Z,16Z)/22:1(13Z)/22:4(7Z,10Z,13Z,16Z)); TG(22:2(13Z,16Z)/22:1(13Z)/22:5(4Z,7Z,10Z,13Z,16Z)); TG(22:2(13Z,16Z)/22:1(13Z)/18:3(9Z,12Z,15Z)); TG(22:2(13Z,16Z)/22:1(13Z)/18:4(6Z,9Z,12Z,15Z)); TG(22:2(13Z,16Z)/22:1(13Z)/20:4(8Z,11Z,14Z,17Z)); TG(22:2(13Z,16Z)/22:1(13Z)/20:5(5Z,8Z,11Z,14Z,17Z)); TG(22:2(13Z,16Z)/22:1(13Z)/22:5(7Z,10Z,13Z,16Z,19Z)); TG(22:2(13Z,16Z)/22:1(13Z)/22:6(4Z,7Z,10Z,13Z,16Z,19Z)); TG(22:2(13Z,16Z)/22:1(13Z)/O-18:0); TG(22:2(13Z,16Z)/24:1(15Z)/22:2(13Z,16Z)); TG(22:2(13Z,16Z)/24:1(15Z)/22:4(7Z,10Z,13Z,16Z)); TG(22:2(13Z,16Z)/24:1(15Z)/22:5(4Z,7Z,10Z,13Z,16Z)); TG(22:2(13Z,16Z)/24:1(15Z)/18:3(9Z,12Z,15Z)); TG(22:2(13Z,16Z)/24:1(15Z)/18:4(6Z,9Z,12Z,15Z)); TG(22:2(13Z,16Z)/24:1(15Z)/20:4(8Z,11Z,14Z,17Z)); TG(22:2(13Z,16Z)/24:1(15Z)/20:5(5Z,8Z,11Z,14Z,17Z)); TG(22:2(13Z,16Z)/24:1(15Z)/22:5(7Z,10Z,13Z,16Z,19Z)); TG(22:2(13Z,16Z)/24:1(15Z)/22:6(4Z,7Z,10Z,13Z,16Z,19Z)); TG(22:2(13Z,16Z)/24:1(15Z)/O-18:0); TG(22:2(13Z,16Z)/18:2(9Z,12Z)/22:2(13Z,16Z)); TG(22:2(13Z,16Z)/18:2(9Z,12Z)/22:4(7Z,10Z,13Z,16Z)); TG(22:2(13Z,16Z)/18:2(9Z,12Z)/22:5(4Z,7Z,10Z,13Z,16Z)); TG(22:2(13Z,16Z)/18:2(9Z,12Z)/18:3(9Z,12Z,15Z)); TG(22:2(13Z,16Z)/18:2(9Z,12Z)/18:4(6Z,9Z,12Z,15Z)); TG(22:2(13Z,16Z)/18:2(9Z,12Z)/20:4(8Z,11Z,14Z,17Z)); TG(22:2(13Z,16Z)/18:2(9Z,12Z)/20:5(5Z,8Z,11Z,14Z,17Z)); TG(22:2(13Z,16Z)/18:2(9Z,12Z)/22:5(7Z,10Z,13Z,16Z,19Z)); TG(22:2(13Z,16Z)/18:2(9Z,12Z)/22:6(4Z,7Z,10Z,13Z,16Z,19Z)); TG(22:2(13Z,16Z)/18:2(9Z,12Z)/O-18:0); TG(22:2(13Z,16Z)/18:3(6Z,9Z,12Z)/22:2(13Z,16Z)); TG(22:2(13Z,16Z)/18:3(6Z,9Z,12Z)/22:4(7Z,10Z,13Z,16Z)); TG(22:2(13Z,16Z)/18:3(6Z,9Z,12Z)/22:5(4Z,7Z,10Z,13Z,16Z)); TG(22:2(13Z,16Z)/18:3(6Z,9Z,12Z)/18:3(9Z,12Z,15Z)); TG(22:2(13Z,16Z)/18:3(6Z,9Z,12Z)/18:4(6Z,9Z,12Z,15Z)); TG(22:2(13Z,16Z)/18:3(6Z,9Z,12Z)/20:4(8Z,11Z,14Z,17Z)); TG(22:2(13Z,16Z)/18:3(6Z,9Z,12Z)/20:5(5Z,8Z,11Z,14Z,17Z)); TG(22:2(13Z,16Z)/18:3(6Z,9Z,12Z)/22:5(7Z,10Z,13Z,16Z,19Z)); TG(22:2(13Z,16Z)/18:3(6Z,9Z,12Z)/22:6(4Z,7Z,10Z,13Z,16Z,19Z)); TG(22:2(13Z,16Z)/18:3(6Z,9Z,12Z)/O-18:0); TG(22:2(13Z,16Z)/20:2n6/22:2(13Z,16Z)); TG(22:2(13Z,16Z)/20:2n6/22:4(7Z,10Z,13Z,16Z)); TG(22:2(13Z,16Z)/20:2n6/22:5(4Z,7Z,10Z,13Z,16Z)); TG(22:2(13Z,16Z)/20:2n6/18:3(9Z,12Z,15Z)); TG(22:2(13Z,16Z)/20:2n6/18:4(6Z,9Z,12Z,15Z)); TG(22:2(13Z,16Z)/20:2n6/20:4(8Z,11Z,14Z,17Z)); TG(22:2(13Z,16Z)/20:2n6/20:5(5Z,8Z,11Z,14Z,17Z)); TG(22:2(13Z,16Z)/20:2n6/22:5(7Z,10Z,13Z,16Z,19Z)); TG(22:2(13Z,16Z)/20:2n6/22:6(4Z,7Z,10Z,13Z,16Z,19Z)); TG(22:2(13Z,16Z)/20:2n6/O-18:0); TG(22:2(13Z,16Z)/20:3n6/22:2(13Z,16Z)); TG(22:2(13Z,16Z)/20:3n6/22:4(7Z,10Z,13Z,16Z)); TG(22:2(13Z,16Z)/20:3n6/22:5(4Z,7Z,10Z,13Z,16Z)); TG(22:2(13Z,16Z)/20:3n6/18:3(9Z,12Z,15Z)); TG(22:2(13Z,16Z)/20:3n6/18:4(6Z,9Z,12Z,15Z)); TG(22:2(13Z,16Z)/20:3n6/20:4(8Z,11Z,14Z,17Z)); TG(22:2(13Z,16Z)/20:3n6/20:5(5Z,8Z,11Z,14Z,17Z)); TG(22:2(13Z,16Z)/20:3n6/22:5(7Z,10Z,13Z,16Z,19Z)); TG(22:2(13Z,16Z)/20:3n6/22:6(4Z,7Z,10Z,13Z,16Z,19Z)); TG(22:2(13Z,16Z)/20:3n6/O-18:0); TG(22:2(13Z,16Z)/20:4(5Z,8Z,11Z,14Z)/22:2(13Z,16Z)); TG(22:2(13Z,16Z)/20:4(5Z,8Z,11Z,14Z)/22:4(7Z,10Z,13Z,16Z)); TG(22:2(13Z,16Z)/20:4(5Z,8Z,11Z,14Z)/22:5(4Z,7Z,10Z,13Z,16Z)); TG(22:2(13Z,16Z)/20:4(5Z,8Z,11Z,14Z)/18:3(9Z,12Z,15Z)); TG(22:2(13Z,16Z)/20:4(5Z,8Z,11Z,14Z)/18:4(6Z,9Z,12Z,15Z)); TG(22:2(13Z,16Z)/20:4(5Z,8Z,11Z,14Z)/20:4(8Z,11Z,14Z,17Z)); TG(22:2(13Z,16Z)/20:4(5Z,8Z,11Z,14Z)/20:5(5Z,8Z,11Z,14Z,17Z)); TG(22:2(13Z,16Z)/20:4(5Z,8Z,11Z,14Z)/22:5(7Z,10Z,13Z,16Z,19Z)); TG(22:2(13Z,16Z)/20:4(5Z,8Z,11Z,14Z)/22:6(4Z,7Z,10Z,13Z,16Z,19Z)); TG(22:2(13Z,16Z)/20:4(5Z,8Z,11Z,14Z)/O-18:0); TG(22:2(13Z,16Z)/22:2(13Z,16Z)/22:2(13Z,16Z)); TG(22:2(13Z,16Z)/22:2(13Z,16Z)/22:4(7Z,10Z,13Z,16Z)); TG(22:2(13Z,16Z)/22:2(13Z,16Z)/22:5(4Z,7Z,10Z,13Z,16Z)); TG(22:2(13Z,16Z)/22:2(13Z,16Z)/18:3(9Z,12Z,15Z)); TG(22:2(13Z,16Z)/22:2(13Z,16Z)/18:4(6Z,9Z,12Z,15Z)); TG(22:2(13Z,16Z)/22:2(13Z,16Z)/20:4(8Z,11Z,14Z,17Z)); TG(22:2(13Z,16Z)/22:2(13Z,16Z)/20:5(5Z,8Z,11Z,14Z,17Z)); TG(22:2(13Z,16Z)/22:2(13Z,16Z)/22:5(7Z,10Z,13Z,16Z,19Z)); TG(22:2(13Z,16Z)/22:2(13Z,16Z)/22:6(4Z,7Z,10Z,13Z,16Z,19Z)); TG(22:2(13Z,16Z)/22:2(13Z,16Z)/O-18:0); TG(22:2(13Z,16Z)/22:4(7Z,10Z,13Z,16Z)/22:2(13Z,16Z)); TG(22:2(13Z,16Z)/22:4(7Z,10Z,13Z,16Z)/22:4(7Z,10Z,13Z,16Z)); TG(22:2(13Z,16Z)/22:4(7Z,10Z,13Z,16Z)/22:5(4Z,7Z,10Z,13Z,16Z)); TG(22:2(13Z,16Z)/22:4(7Z,10Z,13Z,16Z)/18:3(9Z,12Z,15Z)); TG(22:2(13Z,16Z)/22:4(7Z,10Z,13Z,16Z)/18:4(6Z,9Z,12Z,15Z)); TG(22:2(13Z,16Z)/22:4(7Z,10Z,13Z,16Z)/20:4(8Z,11Z,14Z,17Z)); TG(22:2(13Z,16Z)/22:4(7Z,10Z,13Z,16Z)/20:5(5Z,8Z,11Z,14Z,17Z)); TG(22:2(13Z,16Z)/22:4(7Z,10Z,13Z,16Z)/22:5(7Z,10Z,13Z,16Z,19Z)); TG(22:2(13Z,16Z)/22:4(7Z,10Z,13Z,16Z)/22:6(4Z,7Z,10Z,13Z,16Z,19Z)); TG(22:2(13Z,16Z)/22:4(7Z,10Z,13Z,16Z)/O-18:0); TG(22:2(13Z,16Z)/22:5(4Z,7Z,10Z,13Z,16Z)/22:2(13Z,16Z)); TG(22:2(13Z,16Z)/22:5(4Z,7Z,10Z,13Z,16Z)/22:4(7Z,10Z,13Z,16Z)); TG(22:2(13Z,16Z)/22:5(4Z,7Z,10Z,13Z,16Z)/22:5(4Z,7Z,10Z,13Z,16Z)); TG(22:2(13Z,16Z)/22:5(4Z,7Z,10Z,13Z,16Z)/18:3(9Z,12Z,15Z)); TG(22:2(13Z,16Z)/22:5(4Z,7Z,10Z,13Z,16Z)/18:4(6Z,9Z,12Z,15Z)); TG(22:2(13Z,16Z)/22:5(4Z,7Z,10Z,13Z,16Z)/20:4(8Z,11Z,14Z,17Z)); TG(22:2(13Z,16Z)/22:5(4Z,7Z,10Z,13Z,16Z)/20:5(5Z,8Z,11Z,14Z,17Z)); TG(22:2(13Z,16Z)/22:5(4Z,7Z,10Z,13Z,16Z)/22:5(7Z,10Z,13Z,16Z,19Z)); TG(22:2(13Z,16Z)/22:5(4Z,7Z,10Z,13Z,16Z)/22:6(4Z,7Z,10Z,13Z,16Z,19Z)); TG(22:2(13Z,16Z)/22:5(4Z,7Z,10Z,13Z,16Z)/O-18:0); TG(22:2(13Z,16Z)/18:3(9Z,12Z,15Z)/22:2(13Z,16Z)); TG(22:2(13Z,16Z)/18:3(9Z,12Z,15Z)/22:4(7Z,10Z,13Z,16Z)); TG(22:2(13Z,16Z)/18:3(9Z,12Z,15Z)/22:5(4Z,7Z,10Z,13Z,16Z)); TG(22:2(13Z,16Z)/18:3(9Z,12Z,15Z)/18:3(9Z,12Z,15Z)); TG(22:2(13Z,16Z)/18:3(9Z,12Z,15Z)/18:4(6Z,9Z,12Z,15Z)); TG(22:2(13Z,16Z)/18:3(9Z,12Z,15Z)/20:4(8Z,11Z,14Z,17Z)); TG(22:2(13Z,16Z)/18:3(9Z,12Z,15Z)/20:5(5Z,8Z,11Z,14Z,17Z)); TG(22:2(13Z,16Z)/18:3(9Z,12Z,15Z)/22:5(7Z,10Z,13Z,16Z,19Z)); TG(22:2(13Z,16Z)/18:3(9Z,12Z,15Z)/22:6(4Z,7Z,10Z,13Z,16Z,19Z)); TG(22:2(13Z,16Z)/18:3(9Z,12Z,15Z)/O-18:0); TG(22:2(13Z,16Z)/18:4(6Z,9Z,12Z,15Z)/22:2(13Z,16Z)); TG(22:2(13Z,16Z)/18:4(6Z,9Z,12Z,15Z)/22:4(7Z,10Z,13Z,16Z)); TG(22:2(13Z,16Z)/18:4(6Z,9Z,12Z,15Z)/22:5(4Z,7Z,10Z,13Z,16Z)); TG(22:2(13Z,16Z)/18:4(6Z,9Z,12Z,15Z)/18:3(9Z,12Z,15Z)); TG(22:2(13Z,16Z)/18:4(6Z,9Z,12Z,15Z)/18:4(6Z,9Z,12Z,15Z)); TG(22:2(13Z,16Z)/18:4(6Z,9Z,12Z,15Z)/20:4(8Z,11Z,14Z,17Z)); TG(22:2(13Z,16Z)/18:4(6Z,9Z,12Z,15Z)/20:5(5Z,8Z,11Z,14Z,17Z)); TG(22:2(13Z,16Z)/18:4(6Z,9Z,12Z,15Z)/22:5(7Z,10Z,13Z,16Z,19Z)); TG(22:2(13Z,16Z)/18:4(6Z,9Z,12Z,15Z)/22:6(4Z,7Z,10Z,13Z,16Z,19Z)); TG(22:2(13Z,16Z)/18:4(6Z,9Z,12Z,15Z)/O-18:0); TG(22:2(13Z,16Z)/20:4(8Z,11Z,14Z,17Z)/22:2(13Z,16Z)); TG(22:2(13Z,16Z)/20:4(8Z,11Z,14Z,17Z)/22:4(7Z,10Z,13Z,16Z)); TG(22:2(13Z,16Z)/20:4(8Z,11Z,14Z,17Z)/22:5(4Z,7Z,10Z,13Z,16Z)); TG(22:2(13Z,16Z)/20:4(8Z,11Z,14Z,17Z)/18:3(9Z,12Z,15Z)); TG(22:2(13Z,16Z)/20:4(8Z,11Z,14Z,17Z)/18:4(6Z,9Z,12Z,15Z)); TG(22:2(13Z,16Z)/20:4(8Z,11Z,14Z,17Z)/20:4(8Z,11Z,14Z,17Z)); TG(22:2(13Z,16Z)/20:4(8Z,11Z,14Z,17Z)/20:5(5Z,8Z,11Z,14Z,17Z)); TG(22:2(13Z,16Z)/20:4(8Z,11Z,14Z,17Z)/22:5(7Z,10Z,13Z,16Z,19Z)); TG(22:2(13Z,16Z)/20:4(8Z,11Z,14Z,17Z)/22:6(4Z,7Z,10Z,13Z,16Z,19Z)); TG(22:2(13Z,16Z)/20:4(8Z,11Z,14Z,17Z)/O-18:0); TG(22:2(13Z,16Z)/20:5(5Z,8Z,11Z,14Z,17Z)/22:2(13Z,16Z)); TG(22:2(13Z,16Z)/20:5(5Z,8Z,11Z,14Z,17Z)/22:4(7Z,10Z,13Z,16Z)); TG(22:2(13Z,16Z)/20:5(5Z,8Z,11Z,14Z,17Z)/22:5(4Z,7Z,10Z,13Z,16Z)); TG(22:2(13Z,16Z)/20:5(5Z,8Z,11Z,14Z,17Z)/18:3(9Z,12Z,15Z)); TG(22:2(13Z,16Z)/20:5(5Z,8Z,11Z,14Z,17Z)/18:4(6Z,9Z,12Z,15Z)); TG(22:2(13Z,16Z)/20:5(5Z,8Z,11Z,14Z,17Z)/20:4(8Z,11Z,14Z,17Z)); TG(22:2(13Z,16Z)/20:5(5Z,8Z,11Z,14Z,17Z)/20:5(5Z,8Z,11Z,14Z,17Z)); TG(22:2(13Z,16Z)/20:5(5Z,8Z,11Z,14Z,17Z)/22:5(7Z,10Z,13Z,16Z,19Z)); TG(22:2(13Z,16Z)/20:5(5Z,8Z,11Z,14Z,17Z)/22:6(4Z,7Z,10Z,13Z,16Z,19Z)); TG(22:2(13Z,16Z)/20:5(5Z,8Z,11Z,14Z,17Z)/O-18:0); TG(22:2(13Z,16Z)/22:5(7Z,10Z,13Z,16Z,19Z)/22:2(13Z,16Z)); TG(22:2(13Z,16Z)/22:5(7Z,10Z,13Z,16Z,19Z)/22:4(7Z,10Z,13Z,16Z)); TG(22:2(13Z,16Z)/22:5(7Z,10Z,13Z,16Z,19Z)/22:5(4Z,7Z,10Z,13Z,16Z)); TG(22:2(13Z,16Z)/22:5(7Z,10Z,13Z,16Z,19Z)/18:3(9Z,12Z,15Z)); TG(22:2(13Z,16Z)/22:5(7Z,10Z,13Z,16Z,19Z)/18:4(6Z,9Z,12Z,15Z)); TG(22:2(13Z,16Z)/22:5(7Z,10Z,13Z,16Z,19Z)/20:4(8Z,11Z,14Z,17Z)); TG(22:2(13Z,16Z)/22:5(7Z,10Z,13Z,16Z,19Z)/20:5(5Z,8Z,11Z,14Z,17Z)); TG(22:2(13Z,16Z)/22:5(7Z,10Z,13Z,16Z,19Z)/22:5(7Z,10Z,13Z,16Z,19Z)); TG(22:2(13Z,16Z)/22:5(7Z,10Z,13Z,16Z,19Z)/22:6(4Z,7Z,10Z,13Z,16Z,19Z)); TG(22:2(13Z,16Z)/22:5(7Z,10Z,13Z,16Z,19Z)/O-18:0); TG(22:2(13Z,16Z)/22:6(4Z,7Z,10Z,13Z,16Z,19Z)/22:2(13Z,16Z)); TG(22:2(13Z,16Z)/22:6(4Z,7Z,10Z,13Z,16Z,19Z)/22:4(7Z,10Z,13Z,16Z)); TG(22:2(13Z,16Z)/22:6(4Z,7Z,10Z,13Z,16Z,19Z)/22:5(4Z,7Z,10Z,13Z,16Z)); TG(22:2(13Z,16Z)/22:6(4Z,7Z,10Z,13Z,16Z,19Z)/18:3(9Z,12Z,15Z)); TG(22:2(13Z,16Z)/22:6(4Z,7Z,10Z,13Z,16Z,19Z)/18:4(6Z,9Z,12Z,15Z)); TG(22:2(13Z,16Z)/22:6(4Z,7Z,10Z,13Z,16Z,19Z)/20:4(8Z,11Z,14Z,17Z)); TG(22:2(13Z,16Z)/22:6(4Z,7Z,10Z,13Z,16Z,19Z)/20:5(5Z,8Z,11Z,14Z,17Z)); TG(22:2(13Z,16Z)/22:6(4Z,7Z,10Z,13Z,16Z,19Z)/22:5(7Z,10Z,13Z,16Z,19Z)); TG(22:2(13Z,16Z)/22:6(4Z,7Z,10Z,13Z,16Z,19Z)/22:6(4Z,7Z,10Z,13Z,16Z,19Z)); TG(22:2(13Z,16Z)/22:6(4Z,7Z,10Z,13Z,16Z,19Z)/O-18:0); TG(22:2(13Z,16Z)/O-18:0/22:2(13Z,16Z)); TG(22:2(13Z,16Z)/O-18:0/22:4(7Z,10Z,13Z,16Z)); TG(22:2(13Z,16Z)/O-18:0/22:5(4Z,7Z,10Z,13Z,16Z)); TG(22:2(13Z,16Z)/O-18:0/18:3(9Z,12Z,15Z)); TG(22:2(13Z,16Z)/O-18:0/18:4(6Z,9Z,12Z,15Z)); TG(22:2(13Z,16Z)/O-18:0/20:4(8Z,11Z,14Z,17Z)); TG(22:2(13Z,16Z)/O-18:0/20:5(5Z,8Z,11Z,14Z,17Z)); TG(22:2(13Z,16Z)/O-18:0/22:5(7Z,10Z,13Z,16Z,19Z)); TG(22:2(13Z,16Z)/O-18:0/22:6(4Z,7Z,10Z,13Z,16Z,19Z)); TG(22:4(7Z,10Z,13Z,16Z)/14:0/22:4(7Z,10Z,13Z,16Z)); TG(22:4(7Z,10Z,13Z,16Z)/14:0/22:5(4Z,7Z,10Z,13Z,16Z)); TG(22:4(7Z,10Z,13Z,16Z)/14:0/18:3(9Z,12Z,15Z)); TG(22:4(7Z,10Z,13Z,16Z)/14:0/18:4(6Z,9Z,12Z,15Z)); TG(22:4(7Z,10Z,13Z,16Z)/14:0/20:4(8Z,11Z,14Z,17Z)); TG(22:4(7Z,10Z,13Z,16Z)/14:0/20:5(5Z,8Z,11Z,14Z,17Z)); TG(22:4(7Z,10Z,13Z,16Z)/14:0/22:5(7Z,10Z,13Z,16Z,19Z)); TG(22:4(7Z,10Z,13Z,16Z)/14:0/22:6(4Z,7Z,10Z,13Z,16Z,19Z)); TG(22:4(7Z,10Z,13Z,16Z)/14:0/O-18:0); TG(22:4(7Z,10Z,13Z,16Z)/15:0/22:4(7Z,10Z,13Z,16Z)); TG(22:4(7Z,10Z,13Z,16Z)/15:0/22:5(4Z,7Z,10Z,13Z,16Z)); TG(22:4(7Z,10Z,13Z,16Z)/15:0/18:3(9Z,12Z,15Z)); TG(22:4(7Z,10Z,13Z,16Z)/15:0/18:4(6Z,9Z,12Z,15Z)); TG(22:4(7Z,10Z,13Z,16Z)/15:0/20:4(8Z,11Z,14Z,17Z)); TG(22:4(7Z,10Z,13Z,16Z)/15:0/20:5(5Z,8Z,11Z,14Z,17Z)); TG(22:4(7Z,10Z,13Z,16Z)/15:0/22:5(7Z,10Z,13Z,16Z,19Z)); TG(22:4(7Z,10Z,13Z,16Z)/15:0/22:6(4Z,7Z,10Z,13Z,16Z,19Z)); TG(22:4(7Z,10Z,13Z,16Z)/15:0/O-18:0); TG(22:4(7Z,10Z,13Z,16Z)/16:0/22:4(7Z,10Z,13Z,16Z)); TG(22:4(7Z,10Z,13Z,16Z)/16:0/22:5(4Z,7Z,10Z,13Z,16Z)); TG(22:4(7Z,10Z,13Z,16Z)/16:0/18:3(9Z,12Z,15Z)); TG(22:4(7Z,10Z,13Z,16Z)/16:0/18:4(6Z,9Z,12Z,15Z)); TG(22:4(7Z,10Z,13Z,16Z)/16:0/20:4(8Z,11Z,14Z,17Z)); TG(22:4(7Z,10Z,13Z,16Z)/16:0/20:5(5Z,8Z,11Z,14Z,17Z)); TG(22:4(7Z,10Z,13Z,16Z)/16:0/22:5(7Z,10Z,13Z,16Z,19Z)); TG(22:4(7Z,10Z,13Z,16Z)/16:0/22:6(4Z,7Z,10Z,13Z,16Z,19Z)); TG(22:4(7Z,10Z,13Z,16Z)/16:0/O-18:0); TG(22:4(7Z,10Z,13Z,16Z)/18:0/22:4(7Z,10Z,13Z,16Z)); TG(22:4(7Z,10Z,13Z,16Z)/18:0/22:5(4Z,7Z,10Z,13Z,16Z)); TG(22:4(7Z,10Z,13Z,16Z)/18:0/18:3(9Z,12Z,15Z)); TG(22:4(7Z,10Z,13Z,16Z)/18:0/18:4(6Z,9Z,12Z,15Z)); TG(22:4(7Z,10Z,13Z,16Z)/18:0/20:4(8Z,11Z,14Z,17Z)); TG(22:4(7Z,10Z,13Z,16Z)/18:0/20:5(5Z,8Z,11Z,14Z,17Z)); TG(22:4(7Z,10Z,13Z,16Z)/18:0/22:5(7Z,10Z,13Z,16Z,19Z)); TG(22:4(7Z,10Z,13Z,16Z)/18:0/22:6(4Z,7Z,10Z,13Z,16Z,19Z)); TG(22:4(7Z,10Z,13Z,16Z)/18:0/O-18:0); TG(22:4(7Z,10Z,13Z,16Z)/20:0/22:4(7Z,10Z,13Z,16Z)); TG(22:4(7Z,10Z,13Z,16Z)/20:0/22:5(4Z,7Z,10Z,13Z,16Z)); TG(22:4(7Z,10Z,13Z,16Z)/20:0/18:3(9Z,12Z,15Z)); TG(22:4(7Z,10Z,13Z,16Z)/20:0/18:4(6Z,9Z,12Z,15Z)); TG(22:4(7Z,10Z,13Z,16Z)/20:0/20:4(8Z,11Z,14Z,17Z)); TG(22:4(7Z,10Z,13Z,16Z)/20:0/20:5(5Z,8Z,11Z,14Z,17Z)); TG(22:4(7Z,10Z,13Z,16Z)/20:0/22:5(7Z,10Z,13Z,16Z,19Z)); TG(22:4(7Z,10Z,13Z,16Z)/20:0/22:6(4Z,7Z,10Z,13Z,16Z,19Z)); TG(22:4(7Z,10Z,13Z,16Z)/20:0/O-18:0); TG(22:4(7Z,10Z,13Z,16Z)/22:0/22:4(7Z,10Z,13Z,16Z)); TG(22:4(7Z,10Z,13Z,16Z)/22:0/22:5(4Z,7Z,10Z,13Z,16Z)); TG(22:4(7Z,10Z,13Z,16Z)/22:0/18:3(9Z,12Z,15Z)); TG(22:4(7Z,10Z,13Z,16Z)/22:0/18:4(6Z,9Z,12Z,15Z)); TG(22:4(7Z,10Z,13Z,16Z)/22:0/20:4(8Z,11Z,14Z,17Z)); TG(22:4(7Z,10Z,13Z,16Z)/22:0/20:5(5Z,8Z,11Z,14Z,17Z)); TG(22:4(7Z,10Z,13Z,16Z)/22:0/22:5(7Z,10Z,13Z,16Z,19Z)); TG(22:4(7Z,10Z,13Z,16Z)/22:0/22:6(4Z,7Z,10Z,13Z,16Z,19Z)); TG(22:4(7Z,10Z,13Z,16Z)/22:0/O-18:0); TG(22:4(7Z,10Z,13Z,16Z)/24:0/22:4(7Z,10Z,13Z,16Z)); TG(22:4(7Z,10Z,13Z,16Z)/24:0/22:5(4Z,7Z,10Z,13Z,16Z)); TG(22:4(7Z,10Z,13Z,16Z)/24:0/18:3(9Z,12Z,15Z)); TG(22:4(7Z,10Z,13Z,16Z)/24:0/18:4(6Z,9Z,12Z,15Z)); TG(22:4(7Z,10Z,13Z,16Z)/24:0/20:4(8Z,11Z,14Z,17Z)); TG(22:4(7Z,10Z,13Z,16Z)/24:0/20:5(5Z,8Z,11Z,14Z,17Z)); TG(22:4(7Z,10Z,13Z,16Z)/24:0/22:5(7Z,10Z,13Z,16Z,19Z)); TG(22:4(7Z,10Z,13Z,16Z)/24:0/22:6(4Z,7Z,10Z,13Z,16Z,19Z)); TG(22:4(7Z,10Z,13Z,16Z)/24:0/O-18:0); TG(22:4(7Z,10Z,13Z,16Z)/14:1(9Z)/22:4(7Z,10Z,13Z,16Z)); TG(22:4(7Z,10Z,13Z,16Z)/14:1(9Z)/22:5(4Z,7Z,10Z,13Z,16Z)); TG(22:4(7Z,10Z,13Z,16Z)/14:1(9Z)/18:3(9Z,12Z,15Z)); TG(22:4(7Z,10Z,13Z,16Z)/14:1(9Z)/18:4(6Z,9Z,12Z,15Z)); TG(22:4(7Z,10Z,13Z,16Z)/14:1(9Z)/20:4(8Z,11Z,14Z,17Z)); TG(22:4(7Z,10Z,13Z,16Z)/14:1(9Z)/20:5(5Z,8Z,11Z,14Z,17Z)); TG(22:4(7Z,10Z,13Z,16Z)/14:1(9Z)/22:5(7Z,10Z,13Z,16Z,19Z)); TG(22:4(7Z,10Z,13Z,16Z)/14:1(9Z)/22:6(4Z,7Z,10Z,13Z,16Z,19Z)); TG(22:4(7Z,10Z,13Z,16Z)/14:1(9Z)/O-18:0); TG(22:4(7Z,10Z,13Z,16Z)/16:1(9Z)/22:4(7Z,10Z,13Z,16Z)); TG(22:4(7Z,10Z,13Z,16Z)/16:1(9Z)/22:5(4Z,7Z,10Z,13Z,16Z)); TG(22:4(7Z,10Z,13Z,16Z)/16:1(9Z)/18:3(9Z,12Z,15Z)); TG(22:4(7Z,10Z,13Z,16Z)/16:1(9Z)/18:4(6Z,9Z,12Z,15Z)); TG(22:4(7Z,10Z,13Z,16Z)/16:1(9Z)/20:4(8Z,11Z,14Z,17Z)); TG(22:4(7Z,10Z,13Z,16Z)/16:1(9Z)/20:5(5Z,8Z,11Z,14Z,17Z)); TG(22:4(7Z,10Z,13Z,16Z)/16:1(9Z)/22:5(7Z,10Z,13Z,16Z,19Z)); TG(22:4(7Z,10Z,13Z,16Z)/16:1(9Z)/22:6(4Z,7Z,10Z,13Z,16Z,19Z)); TG(22:4(7Z,10Z,13Z,16Z)/16:1(9Z)/O-18:0); TG(22:4(7Z,10Z,13Z,16Z)/18:1(11Z)/22:4(7Z,10Z,13Z,16Z)); TG(22:4(7Z,10Z,13Z,16Z)/18:1(11Z)/22:5(4Z,7Z,10Z,13Z,16Z)); TG(22:4(7Z,10Z,13Z,16Z)/18:1(11Z)/18:3(9Z,12Z,15Z)); TG(22:4(7Z,10Z,13Z,16Z)/18:1(11Z)/18:4(6Z,9Z,12Z,15Z)); TG(22:4(7Z,10Z,13Z,16Z)/18:1(11Z)/20:4(8Z,11Z,14Z,17Z)); TG(22:4(7Z,10Z,13Z,16Z)/18:1(11Z)/20:5(5Z,8Z,11Z,14Z,17Z)); TG(22:4(7Z,10Z,13Z,16Z)/18:1(11Z)/22:5(7Z,10Z,13Z,16Z,19Z)); TG(22:4(7Z,10Z,13Z,16Z)/18:1(11Z)/22:6(4Z,7Z,10Z,13Z,16Z,19Z)); TG(22:4(7Z,10Z,13Z,16Z)/18:1(11Z)/O-18:0); TG(22:4(7Z,10Z,13Z,16Z)/18:1(9Z)/22:4(7Z,10Z,13Z,16Z)); TG(22:4(7Z,10Z,13Z,16Z)/18:1(9Z)/22:5(4Z,7Z,10Z,13Z,16Z)); TG(22:4(7Z,10Z,13Z,16Z)/18:1(9Z)/18:3(9Z,12Z,15Z)); TG(22:4(7Z,10Z,13Z,16Z)/18:1(9Z)/18:4(6Z,9Z,12Z,15Z)); TG(22:4(7Z,10Z,13Z,16Z)/18:1(9Z)/20:4(8Z,11Z,14Z,17Z)); TG(22:4(7Z,10Z,13Z,16Z)/18:1(9Z)/20:5(5Z,8Z,11Z,14Z,17Z)); TG(22:4(7Z,10Z,13Z,16Z)/18:1(9Z)/22:5(7Z,10Z,13Z,16Z,19Z)); TG(22:4(7Z,10Z,13Z,16Z)/18:1(9Z)/22:6(4Z,7Z,10Z,13Z,16Z,19Z)); TG(22:4(7Z,10Z,13Z,16Z)/18:1(9Z)/O-18:0); TG(22:4(7Z,10Z,13Z,16Z)/20:1(11Z)/22:4(7Z,10Z,13Z,16Z))